One subsystem of Lactobacillus amylolyticus DSM 11664 (Tjmoutinho/Lactobacillus), a genome-scale metabolic model of Lactobacillus amylolyticus DSM 11664: 3 reactions and 3 genes.
The model file names no subsystems; reactions are grouped by the subsystem or pathway that their identifiers have in BiGG, VMH, KEGG or MetaCyc, so a group may be only a fragment of its pathway.

1. beta-Alanyl-N(pai)-methyl-L-histidine hydrolase, EC 3.4.13.20, 3.4.13.5
   H2O + Anserine <=> beta-Alanine + 1-Methylhistidine  (cytosol)
   Genes: 585524_._3_._peg_._945

2. N-Formimino-L-glutamate formiminohydrolase, EC 3.5.3.8
   L-Glutamate + Formamide => H2O + N-Formimino-L-glutamate  (cytosol)
   Genes: 585524_._3_._peg_._463

3. 5-Formiminotetrahydrofolate:L-glutamate N-formiminotransferase, EC 2.1.2.5
   L-Glutamate + 5-Formiminotetrahydrofolate <=> Tetrahydrofolate + N-Formimino-L-glutamate  (cytosol)
   Genes: 585524_._3_._peg_._356

Subsystem: Histidine metabolism